GEM-iWP2 (zhanglab/GEM-iWP2): "Valine, Leucine, and Isoleucine Metabolism"
Organism: an organism or community that the file does not name
40 reactions and 36 genes.

1. acetolactate synthase (Also catalyzes ACHBS) (ACLS), EC 2.2.1.6
   H+ + 2 Pyruvate => (S)-2-Acetolactate + CO2  (cytosol)
   Genes: (sps_RS06930 and sps_RS06935) or (sps_RS15430 and sps_RS15435)

2. acetohydroxy acid isomeroreductase (AHAI), EC 1.1.1.86
   (S)-2-Acetolactate + H+ + NADPH => (R)-2,3-Dihydroxy-3-methylbutanoate + NADP+  (cytosol)
   Genes: sps_RS15440

3. dihydroxy-acid dehydratase (2,3-dihydroxy-3-methylbutanoate) (DHAD1), EC 4.2.1.9
   (R)-2,3-Dihydroxy-3-methylbutanoate => 3-Methyl-2-oxobutanoate + H2O  (cytosol)
   Genes: sps_RS15420

4. 2-isopropylmalate synthase (IPPS), EC 2.3.3.13
   3-Methyl-2-oxobutanoate + Acetyl-CoA + H2O => 3-Carboxy-3-hydroxy-4-methylpentanoate + CoA + H+  (cytosol)
   Genes: sps_RS16220

5. 2-isopropylmalate hydratase (IPPMIb), EC 4.2.1.35
   2-Isopropylmaleate + H2O <=> 3-Carboxy-3-hydroxy-4-methylpentanoate  (cytosol)
   Genes: sps_RS16210 and sps_RS16205

6. 2-oxoisovalerate dehydrogenase (acylating; 3-methyl-2-oxobutanoate) (OIVD2), EC 1.2.1.25
   3-Methyl-2-oxobutanoate + CoA + NAD+ => CO2 + Isobutyryl-CoA + NADH  (cytosol)
   Genes: sps_RS26455 and sps_RS03860 and sps_RS03870 and sps_RS03865

7. acyl-CoA dehydrogenase (isobutyryl-CoA) (ACOAD9), EC 1.3.99.-
   Isobutyryl-CoA + NAD+ <=> 2-Methylprop-2-enoyl-CoA + H+ + NADH  (cytosol)
   Genes: sps_RS00300

8. enoyl-CoA hydratase, bacterial (ECOAH2C), EC 5.3.3.8
   2-Methylprop-2-enoyl-CoA + H+ + H2O <=> 3-Hydroxyisobutyryl-CoA  (cytosol)
   Genes: sps_RS00300 or sps_RS10040

9. 3-hydroxyisobutyryl-CoA hydrolase (HIBHR), EC 2.3.1.16
   H2O + 3-Hydroxyisobutyryl-CoA => 3-Hydroxy-2-methylpropanoate + CoA + 2 H+  (cytosol)
   Genes: sps_RS00295

10. 3-hydroxyacyl-CoA dehydrogenase (HACOADr), EC 1.1.1.31
   3-Hydroxy-2-methylpropanoate + NAD+ => H+ + (S)-Methylmalonate semialdehyde + NADH  (cytosol)
   Genes: sps_RS10035

11. methylmalonate-semialdehyde dehydrogenase (acylating) (MMSDHir), EC 1.2.1.27
   CoA + (S)-Methylmalonate semialdehyde + NAD+ => CO2 + NADH + Propanoyl-CoA  (cytosol)
   Genes: sps_RS10055

12. Valine Pyruvate Transaminase (VALALAMOB), EC 2.6.1.66
   Pyruvate + L-Valine <=> 3-Methyl-2-oxobutanoate + L-Alanine  (cytosol)
   Genes: sps_RS08985

13. valine dehydrogenase (VALDHr), EC 1.4.1.9
   H2O + NAD+ + L-Valine <=> 3-Methyl-2-oxobutanoate + H+ + NADH + Ammonium  (cytosol)
   Genes: sps_RS02655

14. valine transaminase (VALTA), EC 2.6.1.42
   2-Oxoglutarate + L-Valine <=> 3-Methyl-2-oxobutanoate + L-Glutamate  (cytosol)
   Genes: sps_RS15930

15. isoleucine transaminase (ILETA), EC 2.6.1.42
   2-Oxoglutarate + L-Isoleucine <=> (S)-3-Methyl-2-oxopentanoate + L-Glutamate  (cytosol)
   Genes: sps_RS15930

16. isoleucine dehydrogenase (ILEDH2), EC 1.4.1.9
   H2O + L-Isoleucine + NAD+ <=> (S)-3-Methyl-2-oxopentanoate + H+ + NADH + Ammonium  (cytosol)
   Genes: sps_RS02655

17. 2-oxoisovalerate dehydrogenase (acylating; 3-methyl-2-oxopentanoate) (OIVD3), EC 1.2.1.25
   (S)-3-Methyl-2-oxopentanoate + CoA + NAD+ => 2-Methylbutanoyl-CoA + CO2 + NADH  (cytosol)
   Genes: sps_RS26455 and sps_RS03860 and sps_RS03870 and sps_RS03865

18. acyl-CoA dehydrogenase (2-methylbutanoyl-CoA) (ACOAD10), EC 1.3.99.12
   2-Methylbutanoyl-CoA + NAD+ <=> 2-Methylbut-2-enoyl-CoA + H+ + NADH  (cytosol)
   Genes: sps_RS00300

19. 2-Methylprop-2-enoyl-CoA (2-Methylbut-2-enoyl-CoA) (ECOAH9), EC 5.3.3.8
   2-Methylbut-2-enoyl-CoA + H2O <=> (2S,3S)-3-Hydroxy-2-methylbutanoyl-CoA  (cytosol)
   Genes: sps_RS00300 or sps_RS10040

20. 3-hydroxyacyl-CoA dehydrogenase (2-Methylacetoacetyl-CoA) (HACD8), EC 1.1.1.178
   (2S,3S)-3-Hydroxy-2-methylbutanoyl-CoA + NAD+ <=> 2-Methylacetoacetyl-CoA + H+ + NADH  (cytosol)
   Genes: sps_RS05895

21. acetyl-CoA C-acyltransferase (2-Methyl-3-acetoacetyl-CoA) (ACACT10R), EC 2.3.1.16
   2-Methylacetoacetyl-CoA + CoA => Acetyl-CoA + Propanoyl-CoA  (cytosol)
   Genes: sps_RS00295

22. acetyl-CoA C-acetyltransferase (ACACCB), EC 2.3.1.9
   Acetoacetyl-CoA + CoA <=> 2 Acetyl-CoA  (cytosol)
   Genes: sps_RS10060

23. acetyl-CoA:acetoacetyl-CoA transferase (ACACCT), EC 2.3.1.9
   Acetoacetate + Acetyl-CoA => Acetoacetyl-CoA + Acetate  (cytosol)
   Genes: sps_RS10265 and sps_RS10260

24. leucine transaminase (LEUTA), EC 2.6.1.42
   2-Oxoglutarate + L-Leucine <=> 4-Methyl-2-oxopentanoate + L-Glutamate  (cytosol)
   Genes: sps_RS15425 or sps_RS15930

25. L-leucine dehydrogenase (LLEUDr), EC 1.4.1.9
   H2O + L-Leucine + NAD+ <=> 4-Methyl-2-oxopentanoate + H+ + NADH + Ammonium  (cytosol)
   Genes: sps_RS02655

26. 2-oxoisovalerate dehydrogenase (acylating; 4-methyl-2-oxopentaoate) (OIVD1i), EC 1.2.1.25
   4-Methyl-2-oxopentanoate + CoA + NAD+ => CO2 + Isovaleryl-CoA + NADH  (cytosol)
   Genes: sps_RS26455 and sps_RS03860 and sps_RS03870 and sps_RS03865

27. acyl-CoA dehydrogenase (isovaleryl-CoA) (ACOAD8), EC 1.3.8.4
   Isovaleryl-CoA + NAD+ => 3-Methylbut-2-enoyl-CoA + H+ + NADH  (cytosol)
   Genes: sps_RS10230

28. methylcrotonoyl-CoA carboxylase (MCCC), EC 6.4.1.4
   3-Methylbut-2-enoyl-CoA + ATP + Bicarbonate => 3-Methylglutaconyl-CoA + ADP + H+ + Phosphate  (cytosol)
   Genes: sps_RS10245 and sps_RS10235

29. methylglutaconyl-CoA hydratase (MGCH), EC 4.2.1.18
   3-Methylglutaconyl-CoA + H2O => Hydroxymethylglutaryl-CoA  (cytosol)
   Genes: sps_RS10240

30. hydroxymethylglutaryl-CoA lyase (HMGL), EC 4.1.3.4
   Hydroxymethylglutaryl-CoA => Acetoacetate + Acetyl-CoA  (cytosol)
   Genes: sps_RS10255

31. Isoleucyl-tRNA synthetase (ILETRS), EC 6.1.1.5
   ATP + L-Isoleucine + tRNA(Ile) => AMP + L-Isoleucyl-tRNA(Ile) + Diphosphate  (cytosol)
   Genes: sps_RS11720

32. 3-isopropylmalate dehydrogenase (IPMD), EC 1.1.1.85
   3-Carboxy-2-hydroxy-4-methylpentanoate + NAD+ => 3-Carboxy-4-methyl-2-oxopentanoate + H+ + NADH  (cytosol)
   Genes: sps_RS16215

33. 2-Oxo-4-methyl-3-carboxypentanoate decarboxylation (OMCDC), EC 1.1.1.85
   3-Carboxy-4-methyl-2-oxopentanoate + H+ => 4-Methyl-2-oxopentanoate + CO2  (cytosol)
   Genes: sps_RS16215

34. 3-isopropylmalate dehydratase (IPPMIa), EC 4.2.1.35
   3-Carboxy-2-hydroxy-4-methylpentanoate <=> 2-Isopropylmaleate + H2O  (cytosol)
   Genes: sps_RS16210 and sps_RS16205

35. Leucyl-tRNA synthetase (LEUTRS), EC 6.1.1.4
   ATP + L-Leucine + tRNA(Leu) => AMP + L-Leucyl-tRNA(Leu) + Diphosphate  (cytosol)
   Genes: sps_RS21545

36. L-threonine deaminase (THRD_L), EC 4.3.1.19
   L-Threonine => 2-Oxobutanoate + Ammonium  (cytosol)
   Genes: sps_RS15415

37. 2-aceto-2-hydroxybutanoate synthase (ACHBS), EC 2.2.1.6
   2-Oxobutanoate + H+ + Pyruvate => (S)-2-Aceto-2-hydroxybutanoate + CO2  (cytosol)
   Genes: (sps_RS06930 and sps_RS06935) or (sps_RS15430 and sps_RS15435)

38. ketol-acid reductoisomerase (2-Aceto-2-hydroxybutanoate) (KARA2i), EC 1.1.1.86
   (S)-2-Aceto-2-hydroxybutanoate + H+ + NADPH => (R)-2,3-Dihydroxy-3-methylpentanoate + NADP+  (cytosol)
   Genes: sps_RS15440

39. Dihydroxy-acid dehydratase (2,3-dihydroxy-3-methylpentanoate) (DHAD2), EC 4.2.1.9
   (R)-2,3-Dihydroxy-3-methylpentanoate => (S)-3-Methyl-2-oxopentanoate + H2O  (cytosol)
   Genes: sps_RS15420

40. Valyl-tRNA synthetase (VALTRS), EC 6.1.1.9
   ATP + tRNA(Val) + L-Valine => AMP + Diphosphate + L-Valyl-tRNA(Val)  (cytosol)
   Genes: sps_RS22650